# Cardiolipin Biosynthesis CL(15:0/21:0/21:0/23:0) (SMP0662724)

Organism: Rattus norvegicus
Category: Metabolite Pathway / Metabolic
Propagated by homology from SMP0222210

## Summary
Cardiolipin (CL) is an important component of the inner mitochondrial membrane where it constitutes about 20% of the total lipid composition. It is essential for the optimal function of numerous enzymes that are involved in mitochondrial energy metabolism (Wikipedia). Cardiolipin biosynthesis occurs mainly in the mitochondria, but there also exists an alternative synthesis route for CDP-diacylglycerol that takes place in the endoplasmic reticulum. This second route may supplement this pathway. All membrane-localized enzymes are coloured dark green in the image. First, dihydroxyacetone phosphate (or glycerone phosphate) from glycolysis is used by the cytosolic enzyme glycerol-3-phosphate dehydrogenase [NAD(+)] to synthesize sn-glycerol 3-phosphate. Second, the mitochondrial outer membrane enzyme glycerol-3-phosphate acyltransferase esterifies an acyl-group to the sn-1 position of sn-glycerol 3-phosphate to form 1-acyl-sn-glycerol 3-phosphate (lysophosphatidic acid or LPA). Third, the enzyme 1-acyl-sn-glycerol-3-phosphate acyltransferase converts LPA into phosphatidic acid (PA or 1,2-diacyl-sn-glycerol 3-phosphate) by esterifying an acyl-group to the sn-2 position of the glycerol backbone. PA is then transferred to the inner mitochondrial membrane to continue cardiolipin synthesis. Fourth, magnesium-dependent phosphatidate cytidylyltransferase catalyzes the conversion of PA into CDP-diacylglycerol. Fifth, CDP-diacylglycerol--glycerol-3-phosphate 3-phosphatidyltransferase synthesizes phosphatidylglycerophosphate (PGP). Sixth, phosphatidylglycerophosphatase and protein-tyrosine phosphatase dephosphorylates PGP to form phosphatidylglycerol (PG). Last, cardiolipin synthase catalyzes the synthesis of cardiolipin by transferring a phosphatidyl group from a second CDP-diacylglycerol to PG. It requires a divalent metal cation cofactor.

## References
PMID 15057822, PMID 22673903, PMID 15489334, PMID 15632090